Pathway: Sulfur cycle - Aggregatibacter sp. oral taxon 513
KEGG pathway agj01320
Organism: Aggregatibacter sp. oral taxon 513 (Prokaryotes > Bacteria > other Gammaproteobacteria > Aggregatibacter)
Derived from the reference map by orthology, which does not show that the pathway is active here.
Class: Pathway map

[Reactions]
  Hydrogen sulfide => L-Cysteine. O-Acetyl-L-serine + Hydrogen sulfide <=> L-Cysteine + Acetate (R00897, EC 2.5.1.47). Catalysed by cysteine synthase: cysK (J5A60_07205).

[Modules complete in this genome]
  Cysteine biosynthesis, serine => cysteine (M00021)
